KBase model GCF_001457475.1: Amino sugar and nucleotide sugar metabolism
Organism: Achromobacter xylosoxidans
9 reactions and 15 genes.
The model file names no subsystems; reactions are grouped by the subsystem or pathway that their identifiers have in BiGG, VMH, KEGG or MetaCyc, so a group may be only a fragment of its pathway.

1. UDP-N-acetylmuramate:NADP+ oxidoreductase (rxn02285_c0), EC 1.1.1.158, 1.3.1.98
   NADP + UDP-MurNAc ⇌ NADPH + H+ + UDP-N-acetylglucosamine enolpyruvate  (cytosol)
   Genes: AT699_RS05950

2. Phosphoenolpyruvate:UDP-N-acetyl-D-glucosamine 1-carboxyvinyl-transferase (rxn00461_c0), EC 2.5.1.7
   UDP-N-acetylglucosamine + Phosphoenolpyruvate ⇌ Phosphate + UDP-N-acetylglucosamine enolpyruvate  (cytosol)
   Genes: AT699_RS17755 and AT699_RS00975

3. chitobiose N-acetylglucosaminohydrolase (rxn00016_c0), EC 3.2.1.52
   H2O + Chitobiose → 2 N-Acetyl-D-glucosamine  (cytosol)
   Genes: AT699_RS11285

4. Acetyl-CoA:D-glucosamine-1-phosphate N-acetyltransferase (rxn03638_c0), EC 2.3.1.157
   Acetyl-CoA + D-Glucosamine1-phosphate → CoA + H+ + N-Acetyl-D-glucosamine1-phosphate  (cytosol)
   Genes: AT699_RS01190

5. UTP:N-acetyl-alpha-D-glucosamine-1-phosphate uridylyltransferase (rxn00293_c0), EC 2.7.7.23
   UTP + N-Acetyl-D-glucosamine1-phosphate ⇌ PPi + UDP-N-acetylglucosamine  (cytosol)
   Genes: AT699_RS01190

6. UDP-N-acetyl-D-glucosamine 2-epimerase (rxn00292_c0), EC 3.2.1.183, 5.1.3.14
   H2O + UDP-N-acetylglucosamine → UDP + N-Acetyl-D-mannosamine  (cytosol)
   Genes: AT699_RS07910

7. UDP-N-acetyl-D-glucosamine 4-epimerase (rxn00295_c0), EC 5.1.3.2, 5.1.3.7
   UDP-N-acetylglucosamine ⇌ UDP-N-acetyl-D-galactosamine  (cytosol)
   Genes: AT699_RS26665 and AT699_RS21480 and AT699_RS26570 and AT699_RS29960 and AT699_RS23090 and AT699_RS14350 and AT699_RS27335 and AT699_RS29875

8. UDP-N-acetyl-D-glucosamine 2-epimerase (rxn00297_c0), EC 5.1.3.14
   UDP-N-acetylglucosamine ⇌ UDP-N-acetyl-D-mannosamine  (cytosol)
   Genes: AT699_RS07910

9. D-Glucosamine 1-phosphate 1,6-phosphomutase (rxn01485_c0), EC 5.4.2.10
   D-Glucosamine1-phosphate ⇌ D-Glucosamine phosphate  (cytosol)
   Genes: AT699_RS23840

Genes: AT699_RS07910, AT699_RS26665, AT699_RS21480, AT699_RS26570, AT699_RS29960, AT699_RS23090, AT699_RS14350, AT699_RS27335, AT699_RS29875, AT699_RS05950, AT699_RS17755, AT699_RS00975, AT699_RS11285, AT699_RS01190, AT699_RS23840